Lactobacillus plantarum strain DSM 13273 (Tjmoutinho/Lactobacillus), a genome-scale metabolic model of Lactiplantibacillus plantarum: subsystems with one or two reactions
The model file names no subsystems; reactions are grouped by the subsystem or pathway that their identifiers have in BiGG, VMH, KEGG or MetaCyc, so a group may be only a fragment of its pathway.

Biosynthesis of siderophore group nonribosomal peptides
1. Isochorismate pyruvate-hydrolase, EC 3.3.2.1
   H2O + Isochorismate -> Pyruvate + 2,3-Dihydroxy-2,3-dihydrobenzoate  (cytosol)
   Genes: 1590_._166_._peg_._3076

Limonene and pinene degradation
1. trans-2-Methyl-5-isopropylhexa-2,5-dienal dehydrogenase, EC 1.2.1.-
   H2O + NAD + trans-2-Methyl-5-isopropylhexa-2,5-dienal <-> NADH + 2 H+ + trans-2-Methyl-5-isopropylhexa-2,5-dienoic acid  (cytosol)
   Genes: 1590_._166_._peg_._2627
2. cis-2-Methyl-5-isopropylhexa-2,5-dienal dehydrogenase, EC 1.2.1.-
   H2O + NAD + cis-2-Methyl-5-isopropylhexa-2,5-dienal <-> NADH + 2 H+ + cis-2-Methyl-5-isopropylhexa-2,5-dienoic acid  (cytosol)
   Genes: 1590_._166_._peg_._2627

S-adenosyl-L-methionine cycle I
1. S-ribosylhomocysteine lyase, EC 4.4.1.21
   S-Ribosylhomocysteine -> Homocysteine + 4-5-dihydroxy-2-3-pentanedione  (cytosol)
   Genes: 1590_._166_._peg_._2206 or 1590_._166_._peg_._826

superpathway of purines degradation in plants
1. Guanosine aminohydrolase, EC 3.5.4.15
   H2O + H+ + Guanosine <-> NH3 + Xanthosine  (cytosol)
   Genes: 1590_._166_._peg_._337

homospermidine biosynthesis
1. Spermidine:putrescine 4-aminobutyltransferase (propane-1,3-diamine-forming), EC 2.5.1.44, 2.5.1.45
   Putrescine + Spermidine <-> 1,3-Propanediamine + Homospermidine  (cytosol)
   Genes: 1590_._166_._peg_._2574

(aminomethyl)phosphonate degradation
1. diphosphate phosphohydrolase, EC 3.6.1.1
   H2O + PPi -> 2 Phosphate + H+  (cytosol)
   Genes: 1590_._166_._peg_._299

Tropane, piperidine and pyridine alkaloid biosynthesis
1. Putrescine:putrescine 4-aminobutyltransferase (ammonia-forming), EC 2.5.1.44
   2 Putrescine <-> NH3 + Homospermidine  (cytosol)
   Genes: 1590_._166_._peg_._2574

Ascorbate and aldarate metabolism
1. galactarate hydro-lyase (5-dehydro-4-deoxy-D-glucarate-forming), EC 4.2.1.42
   D-Mucic acid -> H2O + 5-Dehydro-4-deoxy-D-glucarate  (cytosol)
   Genes: 1590_._166_._peg_._3281
2. rxn07493, EC 2.7.7.-, 2.7.7.69
   Phosphate + H+ + GDP-L-galactose <-> GDP + L-Galactose 1-phosphate  (cytosol)
   Genes: 1590_._166_._peg_._1811

2-deoxy-D-glucose 6-phosphate degradation
1. 2-deoxy-D-gluconate 3-dehydrogenase, EC 1.1.1.125
   NAD + 2-Deoxy-D-gluconate <-> NADH + H+ + 3-Dehydro-2-deoxy-D-gluconate  (cytosol)
   Genes: 1590_._166_._peg_._1918

Inositol phosphate metabolism
1. 1D-myo-Inositol 1-phosphate phosphohydrolase, EC 3.1.3.25
   H2O + Inositol 1-phosphate -> Phosphate + L-Inositol  (cytosol)
   Genes: 1590_._166_._peg_._3344
2. 1D-myo-Inositol 4-phosphate phosphohydrolase, EC 3.1.3.25
   H2O + Inositol 4-phosphate -> Phosphate + L-Inositol  (cytosol)
   Genes: 1590_._166_._peg_._3344

pyruvate fermentation to opines
1. N-(D-1-carboxyethyl)-beta-alanine:NAD+ oxidoreductase (beta-alanine-forming), EC 1.5.1.26
   H2O + NAD + beta-Alanopine <-> NADH + Pyruvate + H+ + beta-Alanine  (cytosol)
   Genes: 1590_._166_._peg_._1815

L-proline biosynthesis II (from arginine)
1. L-Citrulline N5-carbamoyldihydrolase, EC 3.5.1.20
   H2O + 2 H+ + Citrulline <-> CO2 + NH3 + Ornithine  (cytosol)
   Genes: 1590_._166_._peg_._161 or 1590_._166_._peg_._1895 or 1590_._166_._peg_._2023 or 1590_._166_._peg_._2626

poly(ribitol phosphate) wall teichoic acid biosynthesis I (B. subtilis)
1. UDP-N-acetyl-D-mannosamine:N-acetyl-beta-D-glucosaminyldiphosphoundecaprenol beta-1,4-N-acetylmannosaminyltransferase, EC 2.4.1.187
   UDP-N-acetyl-D-mannosamine + Undecaprenyl diphospho N-acetyl-glucosamine <-> UDP + N-Acetyl-beta-D-mannosaminyl-1,4-N-acetyl-D- glucosaminyldiphosphoundecaprenol  (cytosol)
   Genes: 1590_._166_._peg_._691

fructan biosynthesis
1. sucrose:sucrose 1'-beta-D-fructosyltransferase, EC 2.4.1.99
   2 Sucrose <-> D-Glucose + 1F-beta-D-Fructosylsucrose  (cytosol)
   Genes: 1590_._166_._peg_._2457 or 1590_._166_._peg_._692

glycerol degradation I
1. glycerol transport in/out via diffusion reversible
   Glycerol [cytosol] <-> Glycerol [extracellular]
   Genes: 1590_._166_._peg_._125 or 1590_._166_._peg_._1974 or 1590_._166_._peg_._2724 or 1590_._166_._peg_._3268 or 1590_._166_._peg_._71

citrate lyase activation
1. ATP:3'-dephospho-CoA 5-triphosphoribosyltransferase, EC 2.4.2.52, 2.7.8.25
   ATP + Dephospho-CoA <-> Adenine + 2'-(5''-triphosphoribosyl)-3'-dephospho-CoA  (cytosol)
   Genes: 1590_._166_._peg_._2906

Clavulanic acid biosynthesis
1. rxn03762, EC 2.5.1.66
   L-Arginine + Glyceraldehyde3-phosphate <-> Phosphate + H+ + L-N2-(2-Carboxyethyl)arginine  (cytosol)
   Genes: 1590_._166_._peg_._2826 or 1590_._166_._peg_._2918

Synthesis and degradation of ketone bodies
1. acetyl-CoA:acetoacetyl-CoA C-acetyltransferase (thioester-hydrolysing, carboxymethyl-forming), EC 2.3.3.10, 4.1.3.5
   H2O + Acetyl-CoA + Acetoacetyl-CoA -> CoA + H+ + HMG-CoA  (cytosol)
   Genes: 1590_._166_._peg_._1658

Arachidonic acid metabolism
1. Glutathione: 15-HPETE oxidoreductase, EC 1.11.1.9
   2 GSH + 15(S)-HPETE <-> H2O + Oxidized glutathione + 15(S)-HETE  (cytosol)
   Genes: 1590_._166_._peg_._27
2. Glutathione: 5-HPETE oxidoreductase, EC 1.11.1.9
   2 GSH + 5(S)-HPETE <-> H2O + Oxidized glutathione + 5-HETE  (cytosol)
   Genes: 1590_._166_._peg_._27

Ether lipid metabolism
1. rxn07261, EC 2.7.8.1
   CMP + 2 H+ + Plasmenylethanolamine <-> CDPethanolamine + 1-Alkenyl-2-acylglycerol  (cytosol)
   Genes: 1590_._166_._peg_._3390
2. CDPethanolamine:1-alkyl-2-acylglycerol ethanolaminephosphotransferase, EC 2.7.8.1
   CDPethanolamine + 1-Alkyl-2-acylglycerol <-> CMP + 2 H+ + 1-Alkyl-2-acylglycerophosphoethanolamine  (cytosol)
   Genes: 1590_._166_._peg_._3390

Lipoic acid metabolism
1. ATP:lipoate adenylyltransferase, EC 2.7.7.63
   ATP + Lipoate <-> PPi + Lipoyl-AMP  (cytosol)
   Genes: 1590_._166_._peg_._2492 or 1590_._166_._peg_._2567

succinoglycan biosynthesis
1. UDP galactose:undecaprenyl-phosphate galactose phosphotransferase, EC 2.7.8.6
   UDP-galactose + Undecaprenylphosphate <-> UMP + alpha-D-Galactosyl-diphosphoundecaprenol  (cytosol)
   Genes: 1590_._166_._peg_._1567 or 1590_._166_._peg_._2641

Polycyclic aromatic hydrocarbon degradation
1. rxn03921, EC 1.2.1.-
   H2O + NAD + 1-Hydroxy-2-naphthaldehyde <-> NADH + 2 H+ + 1-Hydroxy-2-naphthoate  (cytosol)
   Genes: 1590_._166_._peg_._2627
2. 2-formylbenzoate:NAD+ oxidoreductase, EC 1.2.1.78
   H2O + NAD + o-Formylbenzoic acid <-> NADH + 2 H+ + Phthalate  (cytosol)
   Genes: 1590_._166_._peg_._2627

Chloroalkane and chloroalkene degradation
1. trans-3-Chloro-2-propene-1-ol:NAD+ oxidoreductase, EC 1.1.1.1
   NAD + trans-3-Chloro-2-propene-1-ol <-> NADH + H+ + 3-Chloroallyl aldehyde  (cytosol)
   Genes: 1590_._166_._peg_._1175 or 1590_._166_._peg_._1335 or 1590_._166_._peg_._2222 or 1590_._166_._peg_._239 or 1590_._166_._peg_._3081
2. cis-3-Chloro-2-propene-1-ol:NAD+ oxidoreductase, EC 1.1.1.1
   NAD + cis-3-Chloro-2-propene-1-ol <-> NADH + H+ + cis-3-Chloroallyl aldehyde  (cytosol)
   Genes: 1590_._166_._peg_._1175 or 1590_._166_._peg_._1335 or 1590_._166_._peg_._2222 or 1590_._166_._peg_._239 or 1590_._166_._peg_._3081

Flavone and flavonol biosynthesis
1. S-Adenosyl-L-methionine:5,7,4'-trihydroxyflavone 4'-O-methyltransferase, EC 2.1.1.75
   S-Adenosyl-L-methionine + Apigenin <-> S-Adenosyl-homocysteine + H+ + Acacetin  (cytosol)
   Genes: 1590_._166_._peg_._1438 or 1590_._166_._peg_._3113

rubber biosynthesis
1. Farnesyl diphosphate:Isopentenyl diphosphate farnesyl cistransferase, EC 2.5.1.-
   Isopentenyldiphosphate + Farnesyldiphosphate -> PPi + H+ + trans,trans,cis-Geranylgeranyl diphosphate  (cytosol)
   Genes: 1590_._166_._peg_._1673

Nitrogen metabolism
1. nitrite:NADP+ oxidoreductase, EC 1.7.1.2, 1.7.1.3
   H2O + NADP + Nitrite <-> NADPH + H+ + Nitrate  (cytosol)
   Genes: 1590_._166_._peg_._1525

sophoraflavanone G biosynthesis
1. dimethylallyl-diphosphate:leachianone-G 2''-dimethylallyltransferase, EC 2.5.1.71
   DMAPP + Leachianone G <-> PPi + H+ + Sophoraflavanone G  (cytosol)
   Genes: 1590_._166_._peg_._3005

galactitol degradation
1. galactitol-1-phosphate:NAD+ oxidoreductase, EC 1.1.1.251
   NAD + Galactitol 1-phosphate <-> NADH + L-Tagatose 6-phosphate  (cytosol)
   Genes: 1590_._166_._peg_._1886

glycerol degradation V
1. Phosphoenolpyruvate:glycerone phosphotransferase, EC 2.7.1.121
   Phosphoenolpyruvate + Glycerone <-> Pyruvate + Glycerone-phosphate  (cytosol)
   Genes: 1590_._166_._peg_._72 or 1590_._166_._peg_._72 or 1590_._166_._peg_._73 or (1590_._166_._peg_._74 or 1590_._166_._peg_._75)

Fatty Acid Degradation
1. primary_alcohol:NAD+ oxidoreductase, EC 1.1.1.1, 1.1.1.71
   NAD + 1-Alcohol <-> NADH + H+ + RCHO  (cytosol)
   Genes: 1590_._166_._peg_._1175 or 1590_._166_._peg_._1335 or 1590_._166_._peg_._2222 or 1590_._166_._peg_._239 or 1590_._166_._peg_._3081
2. Acetyl-CoA:acetyl-CoA C-acetyltransferase, EC 2.3.1.9
   2 Acetyl-CoA -> CoA + Acetoacetyl-CoA  (cytosol)

heterolactic fermentation
1. rxn11040, EC 1.1.1.343, 1.1.1.44
   NAD + 6-Phospho-D-gluconate <-> NADH + CO2 + D-Ribulose5-phosphate  (cytosol)
   Genes: 1590_._166_._peg_._2659 or 1590_._166_._peg_._383

ATP biosynthesis
1. F(1)-ATPase, EC 3.6.3.14, 7.1.2.2
   ADP [cytosol] + Phosphate [cytosol] + 4 H+ [extracellular] <-> H2O [cytosol] + ATP [cytosol] + 3 H+ [cytosol]
   Genes: 1590_._166_._peg_._2914 and 1590_._166_._peg_._2915 and 1590_._166_._peg_._2916 and 1590_._166_._peg_._2917

D-Alanine metabolism
1. alanine racemase, EC 5.1.1.1
   L-Alanine <-> D-Alanine  (cytosol)
   Genes: 1590_._166_._peg_._2837 or 1590_._166_._peg_._398
2. D-AlanineD-Alanine ligase (ADP-forming), EC 6.3.2.4
   ATP + 2 D-Alanine -> ADP + Phosphate + H+ + Ala-Ala  (cytosol)

Citrate cycle (TCA cycle)
1. (S)-malate hydro-lyase (fumarate-forming), EC 4.2.1.2
   L-Malate <-> H2O + Fumarate  (cytosol)
   Genes: 1590_._166_._peg_._1116

Lipopolysaccharide biosynthesis
1. CTP:3-deoxy-D-manno-octulosonate cytidylyltransferase, EC 2.7.7.38
   CTP + KDO -> PPi + H+ + CMP-KDO  (cytosol)
   Genes: 1590_._166_._peg_._1674

superpathway of methylglyoxal degradation
1. D-lactate dehydrogenase, EC 1.1.-.-, 1.1.2.4, 1.1.5.-
   D-Lactate + Ubiquinone-8 -> Pyruvate + Ubiquinol-8  (cytosol)
   Genes: 1590_._166_._peg_._1667 or 1590_._166_._peg_._913

aerobic respiration I (cytochrome c)
1. dihydronicotinamide adenine dinucleotide-coenzyme Q reductase, EC 1.6.5.2, 1.6.5.3, 1.6.5.9
   NADH + H+ + Ubiquinone-8 -> NAD + Ubiquinol-8  (cytosol)
   Genes: 1590_._166_._peg_._2239

dibenzothiophene desulfurization
1. 2'-hydroxybiphenyl-2-sulfinate sulfohydrolase, EC 3.13.1.3
   H2O + 2'-Hydroxybiphenyl-2-sulfinate <-> Sulfite + 2-Biphenylol  (cytosol)
   Genes: 1590_._166_._peg_._51 or 1590_._166_._peg_._54 or 1590_._166_._peg_._68

lactose degradation II
1. 3-Ketolactose galactohydrolase, EC 3.2.1.23
   H2O + 3-Ketolactose <-> beta-D-Glucose + 3-Keto-beta-D-galactose  (cytosol)
   Genes: 1590_._166_._peg_._1947

Carotenoid biosynthesis
1. violaxanthin-neoxanthin isomerase (epoxide-opening), EC 5.3.99.9
   Violaxanthin <-> Neoxanthin  (cytosol)
   Genes: 1590_._166_._peg_._1434 or 1590_._166_._peg_._721
2. violaxanthin-neoxanthin isomerase (epoxide-opening), EC 5.3.99.9
   9'-cis-Neoxanthin <-> 9-cis-Violaxanthin  (cytosol)
   Genes: 1590_._166_._peg_._1434 or 1590_._166_._peg_._721

Cyanoamino acid metabolism
1. (Z)-phenylacetaldehyde-oxime hydro-lyase, EC 4.99.1.7
   (Z)-Phenylacetaldehyde oxime <-> H2O + Benzyl cyanide  (cytosol)
   Genes: 1590_._166_._peg_._2837

ophiobolin F biosynthesis
1. geranylgeranyl-diphosphate:isopentenyl-diphosphate transtransferase, EC 2.5.1.81
   Isopentenyldiphosphate + Geranylgeranyl diphosphate -> PPi + H+ + pendp  (cytosol)
   Genes: (1590_._166_._peg_._1076 or 1590_._166_._peg_._3230) or 1590_._166_._peg_._1077

Metabolism of xenobiotics by cytochrome P450
1. Trichloroethanol:NAD+ oxidoreductase, EC 1.1.1.1
   NADH + H+ + Chloral hydrate <-> H2O + NAD + Trichloroethanol  (cytosol)
   Genes: 1590_._166_._peg_._1175 or 1590_._166_._peg_._1335 or 1590_._166_._peg_._2222 or 1590_._166_._peg_._239 or 1590_._166_._peg_._3081

Glycosphingolipid biosynthesis - ganglio series
1. CMP-N-acetylneuraminate:alpha-N-acetylneuraminyl-2,3-beta-D-galactoside alpha-2,8-N-acetylneuraminyltransferase, EC 2.4.99.8
   CMP-N-acetylneuraminate + GM3 <-> CMP + H+ + GD3  (cytosol)
   Genes: 1590_._166_._peg_._3026
2. D-Galactosyl-N-acetyl-D-galactosaminyl-(N-acetylneuraminyl)-D- galactosyl-D-glucosylceramide galactohydrolase, EC 3.2.1.23
   H2O + GM1 <-> Galactose + GM2  (cytosol)
   Genes: 1590_._166_._peg_._1947

Benzoate degradation
1. 4-Carboxymuconolactone carboxy-lyase, EC 4.1.1.44
   H+ + 4-Carboxymuconolactone -> CO2 + 3-oxoadipate-enol-lactone  (cytosol)
   Genes: 1590_._166_._peg_._1157 or 1590_._166_._peg_._1407
2. 4-hydroxybenzoate,NADPH:oxygen oxidoreductase (1-hydroxylating, decarboxylating), EC 1.14.13.64
   H2O + NADP + CO2 + Quinol -> NADPH + O2 + 2 H+ + 4-Hydroxybenzoate  (cytosol)

L-methionine salvage from L-homocysteine
1. S-methylmethionine homocysteine transmethylase, EC 2.1.1.10
   Homocysteine + S-Methyl-L-methionine <-> 2 L-Methionine + H+  (cytosol)
   Genes: 1590_._166_._peg_._612

Zeatin biosynthesis
1. 2-Isopentenyl-diphosphate:ATP delta2-isopentenyltransferase, EC 2.5.1.-, 2.5.1.112
   ATP + DMAPP <-> PPi + H+ + Isopentenyl-ATP  (cytosol)
   Genes: 1590_._166_._peg_._2986
2. 2-Isopentenyl-diphosphate:ADP delta2-isopentenyltransferase, EC 2.5.1.-, 2.5.1.112
   ADP + DMAPP <-> PPi + H+ + Isopentenyl-ADP  (cytosol)
   Genes: 1590_._166_._peg_._2986

L-lysine biosynthesis V
1. rxn04658, EC 1.2.1.-
   NADPH + H+ + N2-Acetyl-L-aminoadipyl-delta-phosphate -> NADP + Phosphate + N2-Acetyl-L-aminoadipate semialdehyde  (cytosol)
   Genes: 1590_._166_._peg_._2627

Sesquiterpenoid and triterpenoid biosynthesis
1. (2E,6E)-farnesyl-diphosphate lyase [(3E,6E)-alpha-farnesene-forming], EC 4.2.3.46
   Farnesyldiphosphate <-> PPi + H+ + alpha-Farnesene  (cytosol)
   Genes: 1590_._166_._peg_._1687

Drug metabolism - other enzymes
1. 5-fluorouridine monophosphate:diphosphate phospho-alpha-D-ribosyl-transferase, EC 2.4.2.10
   PRPP + 5-FU <-> PPi + 5-Fluorouridine monophosphate  (cytosol)
   Genes: 1590_._166_._peg_._2501
2. 5'-deoxy-5-fluorocytidine aminohydrolase, EC 3.5.4.5
   H2O + H+ + 5'-Deoxy-5-fluorocytidine <-> NH3 + Doxifluridine  (cytosol)
   Genes: 1590_._166_._peg_._3023

Styrene degradation
1. AMID5, EC 3.5.1.4
   H2O + Acrylamide -> NH3 + Acrylate  (cytosol)
   Genes: 1590_._166_._peg_._2771

C5-Branched dibasic acid metabolism
1. methyloxaloacetate carboxy-lyase (2-oxobutanoate-forming), EC 4.1.1.3
   CO2 + 2-Oxobutyrate <-> H+ + Methyloxaloacetate  (cytosol)
   Genes: 1590_._166_._peg_._3148

Tyrosine metabolism
1. 4-Hydroxyphenylpyruvate:oxygen oxidoreductase (decarboxylating), EC 1.2.3.13
   O2 + 2 p-hydroxyphenylpyruvate <-> 2 CO2 + 2 4-Hydroxyphenylacetate  (cytosol)
   Genes: 1590_._166_._peg_._1847 or 1590_._166_._peg_._1849 or 1590_._166_._peg_._2578 or 1590_._166_._peg_._893 or 1590_._166_._peg_._895
2. 3,4-Dihydroxyphenylethyleneglycol:NAD+ oxidoreductase, EC 1.1.1.1
   NAD + 3,4-Dihydroxyphenylethyleneglycol <-> NADH + H+ + 3,4-Dihydroxymandelaldehyde  (cytosol)
   Genes: 1590_._166_._peg_._1175 or 1590_._166_._peg_._1335 or 1590_._166_._peg_._2222 or 1590_._166_._peg_._239 or 1590_._166_._peg_._3081

sedoheptulose bisphosphate bypass
1. ATP:Sedoheptulose 7-phosphate 1-phosphotransferase, EC 2.7.1.11
   ATP + Sedoheptulose7-phosphate <-> ADP + H+ + Sedoheptulose 1,7-bisphosphate  (cytosol)
   Genes: 1590_._166_._peg_._1790 or (1590_._166_._peg_._1036 or 1590_._166_._peg_._585)

pentose phosphate pathway (oxidative branch) I
1. D-glucose-6-phosphate:NADP+ 1-oxidoreductase, EC 1.1.1.363, 1.1.1.49
   NADP + D-glucose-6-phosphate <-> NADPH + H+ + 6-phospho-D-glucono-1-5-lactone  (cytosol)
   Genes: 1590_._166_._peg_._2536

superpathway of pentose and pentitol degradation
1. D-Arabinonate hydro-lyase, EC 4.2.1.5
   D-Arabinonate <-> H2O + 2-Dehydro-3-deoxy-D-xylonate  (cytosol)
   Genes: 1590_._166_._peg_._96

superpathway of ergosterol biosynthesis I
1. Squalene synthase, EC 2.5.1.21
   NADP + 2 PPi + H+ + Supraene -> NADPH + 2 Farnesyldiphosphate  (cytosol)

L-leucine degradation I
1. 4-methyl-2-oxopentanoate:NAD+ oxidoreductase (CoA-mehtylpropanoylating), EC 1.2.1.25
   NAD + CoA + 4MOP -> NADH + CO2 + Isovaleryl-CoA  (cytosol)

L-isoleucine degradation I
1. (S)-3-methyl-2-oxopentanoate:NAD+ 2-oxidoreductase (CoA-methylbutanoylating), EC 1.2.1.-, 1.2.1.25
   NAD + CoA + 3MOP -> NADH + CO2 + 2-Methylbutyryl-CoA  (cytosol)

enterobacterial common antigen biosynthesis
1. UDP-N-acetyl-D-glucosamine:undecaprenyl-phosphate N-acetyl-D-glucosamine phosphotransferase, EC 2.7.8.33
   UDP-N-acetylglucosamine + Undecaprenylphosphate -> UMP + Undecaprenyl diphospho N-acetyl-glucosamine  (cytosol)